# Cardiolipin Biosynthesis CL(i-13:0/20:0/20:0/i-24:0) (PW334708)

Organism: Mus musculus
Category: Metabolic
Propagated by homology from PW247948

## Description
Cardiolipin (CL) is an important component of the inner mitochondrial membrane where it constitutes about 20% of the total lipid composition. It is essential for the optimal function of numerous enzymes that are involved in mitochondrial energy metabolism (Wikipedia). Cardiolipin biosynthesis occurs mainly in the mitochondria, but there also exists an alternative synthesis route for CDP-diacylglycerol that takes place in the endoplasmic reticulum. This second route may supplement this pathway. All membrane-localized enzymes are coloured dark green in the image. First, dihydroxyacetone phosphate (or glycerone phosphate) from glycolysis is used by the cytosolic enzyme glycerol-3-phosphate dehydrogenase [NAD(+)] to synthesize sn-glycerol 3-phosphate. Second, the mitochondrial outer membrane enzyme glycerol-3-phosphate acyltransferase esterifies an acyl-group to the sn-1 position of sn-glycerol 3-phosphate to form 1-acyl-sn-glycerol 3-phosphate (lysophosphatidic acid or LPA). Third, the enzyme 1-acyl-sn-glycerol-3-phosphate acyltransferase converts LPA into phosphatidic acid (PA or 1,2-diacyl-sn-glycerol 3-phosphate) by esterifying an acyl-group to the sn-2 position of the glycerol backbone. PA is then transferred to the inner mitochondrial membrane to continue cardiolipin synthesis. Fourth, magnesium-dependent phosphatidate cytidylyltransferase catalyzes the conversion of PA into CDP-diacylglycerol. Fifth, CDP-diacylglycerol--glycerol-3-phosphate 3-phosphatidyltransferase synthesizes phosphatidylglycerophosphate (PGP). Sixth, phosphatidylglycerophosphatase and protein-tyrosine phosphatase dephosphorylates PGP to form phosphatidylglycerol (PG). Last, cardiolipin synthase catalyzes the synthesis of cardiolipin by transferring a phosphatidyl group from a second CDP-diacylglycerol to PG. It requires a divalent metal cation cofactor.

## Reactions among these elements
1. Dihydroxyacetone phosphate + NADH => Glycerol 3-phosphate + NAD; catalyst: Glycerol-3-phosphate dehydrogenase [NAD(+)], cytoplasmic (Gpd1)
2. Isotridecanoyl-CoA + Glycerol 3-phosphate => Coenzyme A + LysoPA(i-13:0/0:0); catalyst: Glycerol-3-phosphate acyltransferase

## Proteins
Glycerol-3-phosphate dehydrogenase [NAD(+)], cytoplasmic (Gpd1, P13707); Glycerol-3-phosphate dehydrogenase [NAD(+)], cytoplasmic (Gpd1, Q5DTS5); 1-Acyl-sn-glycerol-3-phosphate acyltransferase epsilon (Agpat5, Q9D1E8); 1-acyl-sn-glycerol-3-phosphate acyltransferase epsilon (Agpat5, Q8CGN6); Phosphatidate cytidylyltransferase 2 (Cds2, Q99L43); Phosphatidate cytidylyltransferase 2 (Cds2, Q6NSU1); CDP-diacylglycerol--glycerol-3-phosphate 3-phosphatidyltransferase, mitochondrial (Pgs1, Q8BHF7); CDP-diacylglycerol--glycerol-3-phosphate 3-phosphatidyltransferase, mitochondrial (Pgs1, Q8R4R7); Phosphatidylglycerophosphatase and protein-tyrosine phosphatase 1 (Ptpmt1, Q66GT5); Phosphatidylglycerophosphatase and protein-tyrosine phosphatase 1 (Ptpmt1, Q9D622); Glycerol-3-phosphate acyltransferase; Cardiolipin synthase

## Genes in the diagram
Gpam, Crls1

## Metabolites
Coenzyme A; Cytidine monophosphate; Cytidine triphosphate; Dihydroxyacetone phosphate; Eicosanoyl-CoA; Glycerol 3-phosphate; Hydrogen Ion; Isotridecanoyl-CoA; LysoPA(i-13:0/0:0); NAD; NADH; PG(16:0/16:0); Phosphate; Pyrophosphate; Water